AGORA2 Staphylococcus aureus M0494: Purine synthesis
Organism: Staphylococcus aureus M0494
11 reactions and 12 genes.

1. adenylsuccinate lyase, EC 4.3.2.2
   N6-(1,2-Dicarboxyethyl)-AMP ⇌ AMP + Fumarate  (cytosol)
   Genes: U1C_RS10830

2. adenylosuccinate lyase, EC 4.3.2.2
   (S)-2-[5-Amino-1-(5-phospho-D-ribosyl)imidazole-4-carboxamido]succinate ⇌ 5-Amino-1-(5-Phospho-D-ribosyl)imidazole-4-carboxamide + Fumarate  (cytosol)
   Genes: U1C_RS10830

3. Phosphoribosylaminoimidazolecarboxamide Formyltransferase, EC 2.1.2.3
   10-Formyltetrahydrofolate + 5-Amino-1-(5-Phospho-D-ribosyl)imidazole-4-carboxamide ⇌ 5-Formamido-1-(5-phospho-D-ribosyl)imidazole-4-carboxamide + 5,6,7,8-Tetrahydrofolate  (cytosol)
   Genes: 1157035.3.460_12.peg

4. IMP Cyclohydrolase, EC 2.1.2.3, 3.5.4.10
   H2O + IMP ⇌ 5-Formamido-1-(5-phospho-D-ribosyl)imidazole-4-carboxamide  (cytosol)
   Genes: 1157035.3.460_12.peg

5. Glutamine Phosphoribosyldiphosphate Amidotransferase, EC 2.4.2.14
   L-glutamine + H2O + 5-Phospho-alpha-D-ribose 1-diphosphate → L-glutamate + Diphosphate + 5-Phospho-beta-D-ribosylamine  (cytosol)
   Genes: 1157035.3.457.peg

6. phosphoribosylglycinamide synthetase, EC 6.3.4.13
   ATP + Glycine + 5-Phospho-beta-D-ribosylamine → ADP + N1-(5-Phospho-D-ribosyl)glycinamide + H+ + phosphate  (cytosol)
   Genes: 1157035.3.461.peg

7. phosphoribosylglycinamide formyltransferase, irreversible, EC 2.1.2.2
   10-Formyltetrahydrofolate + N1-(5-Phospho-D-ribosyl)glycinamide → N2-Formyl-N1-(5-phospho-D-ribosyl)glycinamide + H+ + 5,6,7,8-Tetrahydrofolate  (cytosol)
   Genes: 1157035.3.459_3.peg

8. Phosphoribosylformylglycinamidine Synthase, EC 6.3.5.3
   ATP + N2-Formyl-N1-(5-phospho-D-ribosyl)glycinamide + L-glutamine + H2O → ADP + 2-(Formamido)-N1-(5-phospho-D-ribosyl)acetamidine + L-glutamate + H+ + phosphate  (cytosol)
   Genes: 1157035.3.454_7.peg or 1157035.3.455_6.peg or 1157035.3.456_5.peg

9. phosphoribosylaminoimidazole synthase, EC 6.3.3.1
   ATP + 2-(Formamido)-N1-(5-phospho-D-ribosyl)acetamidine → ADP + 5-amino-1-(5-phospho-D-ribosyl)imidazole + 2 H+ + phosphate  (cytosol)
   Genes: 1157035.3.458_8.peg

10. Phosphoribosylaminoimidazole carboxylase, EC 4.1.1.21
   5-amino-1-(5-phospho-D-ribosyl)imidazole + ATP + Bicarbonate → 5-amino-1-(5-phospho-D-ribosyl)imidazole-4-carboxylate + ADP + H+ + phosphate  (cytosol)
   Genes: 1157035.3.451_22.peg or 1157035.3.452_15.peg

11. phosphoribosylaminoimidazolesuccinocarboxamide synthase, EC 6.3.2.6
   5-amino-1-(5-phospho-D-ribosyl)imidazole-4-carboxylate + L-aspartate + ATP → (S)-2-[5-Amino-1-(5-phospho-D-ribosyl)imidazole-4-carboxamido]succinate + ADP + H+ + phosphate  (cytosol)
   Genes: 1157035.3.453_10.peg